Unassigned in Rudanella lutea DSM 19387
Subsystem of AGORA 1.03 Rudanella lutea DSM 19387, a genome-scale metabolic model of Rudanella lutea DSM 19387. It holds 6 reactions and 7 genes.

- ATP + H+ + propionate => Propinol adenylate + Diphosphate in the cytosol. Propanoate:CoA ligase (AMP-forming) irreversible, encoded by g.29244.CDS.416 or g.29244.CDS.637.
- Propinol adenylate + CoA <=> AMP + H+ + Propanoyl-CoA in the cytosol. Propinol Adenylate:Coa Ligase (AMP-Forming) Ec:6.2.1.17 Ec:6.2.1.1, encoded by g.29244.CDS.416 or g.29244.CDS.637.
- D-Glyceraldehyde + H2O + NAD+ <=> D-glycerate + 2 H+ + NADH in the cytosol. D-Glyceraldehyde:NAD+ Oxidoreductase Ec:1.2.1.3, encoded by g.29244.CDS.758 or g.29244.CDS.4238.
- ATP + D-glycerate => 3-Phospho-D-glycerate + ADP + H+ in the cytosol. ATP:(R)-Glycerate 3-Phosphotransferase Ec:2.7.1.31, encoded by g.29244.CDS.867.
- Isocitrate + NADP+ <=> oxalatosuccinate(3-) + H+ + NADPH in the cytosol. Isocitrate:NADP+ Oxidoreductase (Decarboxylating) Ec:1.1.1.42, encoded by g.29244.CDS.2447 or g.29244.CDS.5129.
- oxalatosuccinate(3-) + H+ => 2-Oxoglutarate + CO2 in the cytosol. Oxalosuccinate:NADP+ Oxidoreductase (Decarboxylating) Ec:1.1.1.42, encoded by g.29244.CDS.2447 or g.29244.CDS.5129.